Cell wall biosynthesis in Clostridium beijerinckii NCIMB 8052
Subsystem of Clostridium beijerinckii NCIMB 8052 (cgj-tang/MAMBO_MCMC_run), a genome-scale metabolic model of Clostridium beijerinckii NCIMB 8052. It holds 46 reactions and 14 genes.
The model file names no subsystems; reactions are grouped by the subsystem or pathway that their identifiers have in BiGG, VMH, KEGG or MetaCyc, so a group may be only a fragment of its pathway.

1. R07384 (CDPEAS)
   CMP + 2 proton + Plasmenylethanolamine <=> 1-Alkenyl-2-acylglycerol + CDP-ethanolamine(1-)  (cytosol)
   Genes: g.689.peg.269 [g296]

2. CDP-glycerol polyglycerophosphate glycerophosphotransferase (CDPGLYCGPT)
   N-Acetyl-beta-D-mannosaminyl-1,4-N-acetyl-D- glucosaminyldiphosphoundecaprenol + 45 CDPglycerol <=> 45 CMP + 45 proton + Prenol-45n teichoic acid  (cytosol)
   Genes: Unknown [g18]

3. D-alanine-polyphosphoribitol ligase (ALAPGPL)
   45 D-alanine + 45 ATP + Prenol-45n teichoic acid => 45 AMP + 45 Water + 45 Diphosphate + Prenol-45n teichoic acid-alanine substituted  (cytosol)
   Genes: g.689.peg.3694 [g176] and g.689.peg.3257 [g177] and g.689.peg.3948 [g178] and g.689.peg.3620 [g179]

4. Teichoic acid D-alanine substituted export (TECAAE)
   Peptidoglycan polymer (n-1 subunits) + Prenol-45n teichoic acid-alanine substituted <=> glycerol teichoic acid (n=45), linked, D-ala substituted + Undecaprenyl phosphate  (cytosol)
   Genes: g.689.peg.4793 [g1017] and g.689.peg.4581 [g1018]

5. Teichoic acid glucose substituted export (TECAGE)
   Peptidoglycan polymer (n-1 subunits) + Prenol-45n teichoic acid-glucose substituted <=> glycerol teichoic acid (n=45), linked, glucose substituted + Undecaprenyl phosphate  (cytosol)
   Genes: g.689.peg.4581 [g1018] and g.689.peg.4793 [g1017]

6. Teichoic acid unsubstituted export (TECAUE)
   Peptidoglycan polymer (n-1 subunits) + Prenol-45n teichoic acid <=> glycerol teichoic acid (n=45), linked, unsubstituted + Undecaprenyl phosphate  (cytosol)
   Genes: g.689.peg.4793 [g1017] and g.689.peg.4581 [g1018]

7. Polyglycerol-phosphate alpha-glucosyltransferase (PGPGT)
   Prenol-45n teichoic acid + 45 UDPglucose <=> 45 proton + Prenol-45n teichoic acid-glucose substituted + 45 UDP  (cytosol)
   Genes: g.689.peg.4811 [g889]

8. Ethanolamine phosphorylase (ETHAP), EC 4.99.1.-
   etha + hydrogenphosphate => (2-Aminoethyl)phosphonate + Hydrogen peroxide  (cytosol)
   Genes: g.689.peg.1029 [g459]

9. Hexadecanoyl(palmitoyl)-glycerol-3-phosphate O-acyltransferase (HDG3PACT)
   Glycerol 3-phosphate + fa6coa,Iso-C16:0 CoA Isohexadecanoyl-CoA <=> 1-hexadecanoyl-sn-glycerol 3-phosphate + Coenzyme A  (cytosol)
   Genes: g.689.peg.854 [g507] and g.689.peg.3809 [g508]

10. isoheptadecanoyl-UDP-glucosyltransferase (monoglucosyl) (IHDUDPMG)
   1,2-Diisoheptadecanoyl-sn-glycerol + UDPglucose <=> proton + Monoglucosyl-1,2 diisoheptadecanoylglycerol + UDP  (cytosol)
   Genes: Unknown [g18]

11. isoheptadecanoyl-UDP-glucosyltransferase (diglucosyl) (IHDUDPG)
   Monoglucosyl-1,2 diisoheptadecanoylglycerol + UDPglucose <=> Diglucosyl-1,2 diisoheptadecanoylglycerol + proton + UDP  (cytosol)
   Genes: Unknown [g18]

12. isoheptadecanoyl-lipoteichoic acid synthesis (n=24), linked, unsubstituted (TECA1SI17), EC 2.7.8.12
   24 CDPglycerol + Diglucosyl-1,2 diisoheptadecanoylglycerol <=> 24 CMP + 24 proton + Isoheptadecanoyllipoteichoic acid (n=24), linked, unsubstituted  (cytosol)
   Genes: Unknown [g18]

13. Isoheptadecanoyl-lipoteichoic acid synthesis n=24 linked glucose substituted (TECA2SI17)
   Isoheptadecanoyllipoteichoic acid (n=24), linked, unsubstituted + 24 UDPglucose <=> 24 proton + Isoheptadecanoyllipoteichoic acid (n=24), linked, glucose substituted + 24 UDP  (cytosol)
   Genes: g.689.peg.4811 [g889]

14. Isoheptadecanoyl-lipoteichoic acid synthesis n=24 unlinked D-alanine substituted (TECA3SI17)
   24 D-alanine + 24 ATP + Isoheptadecanoyllipoteichoic acid (n=24), linked, unsubstituted => 24 AMP + 24 Water + Isoheptadecanoyllipoteichoic acid (n=24), linked, D-alanine substituted + 24 Diphosphate  (cytosol)
   Genes: g.689.peg.3257 [g177]

15. isoheptadecanoyl-lipoteichoic acid synthesis (n=24), linked, N-acetylglucosamine substituted (TECA5SI17), EC 2.7.8.-
   Isoheptadecanoyllipoteichoic acid (n=24), linked, unsubstituted + 24 UDP-N-acetyl-alpha-D-glucosamine(2-) <=> 24 proton + Isoheptadecanoyllipoteichoic acid (n=24), linked, N-acetyl-D-glucosamine + 24 UDP  (cytosol)
   Genes: g.689.peg.215 [g83]

16. Peptidoglycan subunit synthesis (PEPGLY)
   Peptidoglycan polymer (n-1 subunits) + proton + Undecaprenyl-diphospho-N-acetylmuramoyl-(N-acetylglucosamine)-L-ala-D-glu-meso-2,6-diaminopimeloyl-D-ala-D-ala => Peptidoglycan polymer (n subunits) + carbon dioxide + Undecaprenyl diphosphate  (cytosol)
   Genes: g.689.peg.3009 [g866]

17. Stearoyl-UDP-glucosyltransferase monoglucosyl (SUDPMGT)
   1,2-Diacyl-sn-glycerol (dioctadecanoyl, n-C18:0) + UDPglucose => proton + Monoglucosyl-1,2 distearoylglycerol + UDP  (cytosol)
   Genes: Unknown [g18]

18. Stearoyl-UDP-glucosyltransferase diglucosyl (SUDPDGT)
   Monoglucosyl-1,2 distearoylglycerol + UDPglucose => Diglucosyl-1,2 distearoylglycerol + proton + UDP  (cytosol)
   Genes: Unknown [g18]

19. stearoyl-lipoteichoic acid synthesis (n=24), linked, unsubstituted (TECA1S180), EC 2.7.8.12
   24 CDPglycerol + Diglucosyl-1,2 distearoylglycerol <=> 24 CMP + 24 proton + Stearoyllipoteichoic acid (n=24), linked, unsubstituted  (cytosol)
   Genes: Unknown [g18]

20. Stearoyl-lipoteichoic acsd synthesis n=24 linked glucose substituted (TECA2S180)
   Stearoyllipoteichoic acid (n=24), linked, unsubstituted + 24 UDPglucose <=> 24 proton + Stearoyllipoteichoic acid (n=24), linked, glucose substituted + 24 UDP  (cytosol)
   Genes: g.689.peg.4811 [g889]

21. Stearoyl-lipoteichoic acid synthesis n=24 unlinked D-alanine substituted (TECA3S180)
   24 D-alanine + 24 ATP + Stearoyllipoteichoic acid (n=24), linked, unsubstituted => 24 AMP + 24 Water + 24 Diphosphate + Stearoyllipoteichoic acid (n=24), linked, D-alanine substituted  (cytosol)
   Genes: g.689.peg.3257 [g177]

22. stearoyl-lipoteichoic acid synthesis (n=24), linked, N-acetylglucosamine substituted (TECA5S180), EC 2.7.8.-
   Stearoyllipoteichoic acid (n=24), linked, unsubstituted + 24 UDP-N-acetyl-alpha-D-glucosamine(2-) <=> 24 proton + Stearoyllipoteichoic acid (n=24), linked, N-acetyl-D-glucosamine + 24 UDP  (cytosol)
   Genes: g.689.peg.215 [g83]

23. Tetradecanoyl-CoA(myristoyl)-glycerol-3-phosphate O-acyltransferase (TDG3PACT)
   Glycerol 3-phosphate + Tetradecanoyl-CoA (n-C14:0CoA) <=> 1-tetradecanoyl-sn-glycerol 3-phosphate + Coenzyme A  (cytosol)
   Genes: g.689.peg.854 [g507] and g.689.peg.3809 [g508]

24. anteisoheptadecanoyl-lipoteichoic acid synthesis (n=24), linked, unsubstituted (TECA1SAI17), EC 2.7.8.12
   24 CDPglycerol + Diglucosyl-1,2 dianteisoheptadecanoylglycerol <=> Anteisoheptadecanoyllipoteichoic acid (n=24), linked, unsubstituted + 24 CMP + 24 proton  (cytosol)
   Genes: Unknown [g18]

25. Anteisoheptadecanoyl-lipoteichoic acid synthesis n=24 linked glucose substituted (TECA2SAI17)
   Anteisoheptadecanoyllipoteichoic acid (n=24), linked, unsubstituted + 24 UDPglucose <=> Anteisoheptadecanoyllipoteichoic acid (n=24), linked, glucose substituted + 24 proton + 24 UDP  (cytosol)
   Genes: g.689.peg.4811 [g889]

26. Anteisoheptadecanoyl-lipoteichoic acid synthesis n=24 unlinked D-alanine substituted (TECA3SAI17)
   Anteisoheptadecanoyllipoteichoic acid (n=24), linked, unsubstituted + 24 D-alanine + 24 ATP => Anteisoheptadecanoyllipoteichoic acid (n=24), linked, D-alanine substituted + 24 AMP + 24 Water + 24 Diphosphate  (cytosol)
   Genes: g.689.peg.3257 [g177]

27. anteisoheptadecanoyl-lipoteichoic acid synthesis (n=24), linked, N-acetylglucosamine substituted (TECA5SAI17), EC 2.7.8.-
   Anteisoheptadecanoyllipoteichoic acid (n=24), linked, unsubstituted + 24 UDP-N-acetyl-alpha-D-glucosamine(2-) <=> Anteisoheptadecanoyllipoteichoic acid (n=24), linked, N-acetyl-D-glucosamine + 24 proton + 24 UDP  (cytosol)
   Genes: g.689.peg.215 [g83]

28. Myristoyl-lipoteichoic acid synthesis n=24 linked glucose substituted (TECA2S140)
   Myristoyllipoteichoic acid (n=24), linked, unsubstituted + 24 UDPglucose <=> 24 proton + Myristoyllipoteichoic acid (n=24), linked, glucose substituted + 24 UDP  (cytosol)
   Genes: g.689.peg.4811 [g889]

29. Palmitoyl-lipoteichoic acid synthesis n=24 linked glucose substituted (TECA2S160)
   Palmitoyllipoteichoic acid (n=24), linked, unsubstituted + 24 UDPglucose <=> 24 proton + Palmitoyllipoteichoic acid (n=24), linked, glucose substituted + 24 UDP  (cytosol)
   Genes: g.689.peg.4811 [g889]

30. Anteisopentadecanoyl-lipoteichoic acid synthesis n=24 linked glucose substituted (TECA2SAI15)
   Anteisopentadecanoyllipoteichoic acid (n=24), linked, unsubstituted + 24 UDPglucose <=> Anteisopentadecanoyllipoteichoic acid (n=24), linked, glucose substituted + 24 proton + 24 UDP  (cytosol)
   Genes: g.689.peg.4811 [g889]

31. Isotetradecanoyl-lipoteichoic acid synthesis n=24 linked glucose substituted (TECA2SI14)
   Isotetradecanoyllipoteichoic acid (n=24), linked, unsubstituted + 24 UDPglucose <=> 24 proton + Isotetradecanoyllipoteichoic acid (n=24), linked, glucose substituted + 24 UDP  (cytosol)
   Genes: g.689.peg.4811 [g889]

32. Isopentadecanoyl-lipoteichoic acid synthesis n=24 linked glucose substituted (TECA2SI15)
   Isopentadecanoyllipoteichoic acid (n=24), linked, unsubstituted + 24 UDPglucose <=> 24 proton + Isopentadecanoyllipoteichoic acid (n=24), linked, glucose substituted + 24 UDP  (cytosol)
   Genes: g.689.peg.4811 [g889]

33. Isohexadecanoyl-lipoteichoic acid synthesis n=24 linked glucose substituted (TECA2SI16)
   Isohexadecanoyllipoteichoic acid (n=24), linked, unsubstituted + 24 UDPglucose <=> 24 proton + Isohexadecanoyllipoteichoic acid (n=24), linked, glucose substituted + 24 UDP  (cytosol)
   Genes: g.689.peg.4811 [g889]

34. Myristoyl-lipoteichoic acid synthesis n=24 unlinked D-alanine substituted (TECA3S140)
   24 D-alanine + 24 ATP + Myristoyllipoteichoic acid (n=24), linked, unsubstituted => 24 AMP + 24 Water + Myristoyllipoteichoic acid (n=24), linked, D-alanine substituted + 24 Diphosphate  (cytosol)
   Genes: g.689.peg.3257 [g177]

35. Palmitoyl-lipoteichoic acid synthesis n=24 unlinked D-alanine substituted (TECA3S160)
   24 D-alanine + 24 ATP + Palmitoyllipoteichoic acid (n=24), linked, unsubstituted => 24 AMP + 24 Water + Palmitoyllipoteichoic acid (n=24), linked, D-alanine substituted + 24 Diphosphate  (cytosol)
   Genes: g.689.peg.3257 [g177]

36. Anteisopentadecanoyl-lipoteichoic acid synthesis n=24 unlinked D-alanine substituted (TECA3SAI15)
   Anteisopentadecanoyllipoteichoic acid (n=24), linked, unsubstituted + 24 D-alanine + 24 ATP => Anteisopentadecanoyllipoteichoic acid (n=24), linked, D-alanine substituted + 24 AMP + 24 Water + 24 Diphosphate  (cytosol)
   Genes: g.689.peg.3257 [g177]

37. Isotetradecanoyl-lipoteichoic acid synthesis n=24 unlinked D-alanine substituted (TECA3SI14)
   24 D-alanine + 24 ATP + Isotetradecanoyllipoteichoic acid (n=24), linked, unsubstituted => 24 AMP + 24 Water + Isotetradecanoyllipoteichoic acid (n=24), linked, D-alanine substituted + 24 Diphosphate  (cytosol)
   Genes: g.689.peg.3257 [g177]

38. Isopentadecanoyl-lipoteichoic acid synthesis n=24 unlinked D-alanine substituted (TECA3SI15)
   24 D-alanine + 24 ATP + Isopentadecanoyllipoteichoic acid (n=24), linked, unsubstituted => 24 AMP + 24 Water + Isopentadecanoyllipoteichoic acid (n=24), linked, D-alanine substituted + 24 Diphosphate  (cytosol)
   Genes: g.689.peg.3257 [g177]

39. Isohexadecanoyl-lipoteichoic acid synthesis n=24 unlinked D-alanine substituted (TECA3SI16)
   24 D-alanine + 24 ATP + Isohexadecanoyllipoteichoic acid (n=24), linked, unsubstituted => 24 AMP + 24 Water + Isohexadecanoyllipoteichoic acid (n=24), linked, D-alanine substituted + 24 Diphosphate  (cytosol)
   Genes: g.689.peg.3257 [g177]

40. Minor teichoic acid synthesis (n=30) (TECA4S)
   Water + 30 UDP-N-acetyl-D-galactosamine(2-) + 30 UDPglucose <=> minor teichoic acid (acetylgalactosamine glucose phosphate, n=30) + 30 UDP + 30 UMP  (cytosol)
   Genes: Unknown [g18]

41. myristoyl-lipoteichoic acid synthesis (n=24), linked, N-acetylglucosamine substituted (TECA5S140), EC 2.7.8.-
   Myristoyllipoteichoic acid (n=24), linked, unsubstituted + 24 UDP-N-acetyl-alpha-D-glucosamine(2-) <=> 24 proton + Myristoyllipoteichoic acid (n=24), linked, N-acetyl-D-glucosamine + 24 UDP  (cytosol)
   Genes: g.689.peg.215 [g83]

42. palmitoyl-lipoteichoic acid synthesis (n=24), linked, N-acetylglucosamine substituted (TECA5S160), EC 2.7.8.-
   Palmitoyllipoteichoic acid (n=24), linked, unsubstituted + 24 UDP-N-acetyl-alpha-D-glucosamine(2-) <=> 24 proton + Palmitoyllipoteichoic acid (n=24), linked, N-acetyl-D-glucosamine + 24 UDP  (cytosol)
   Genes: g.689.peg.215 [g83]

43. anteisopentadecanoyl-lipoteichoic acid synthesis (n=24), linked, N-acetylglucosamine substituted (TECA5SAI15), EC 2.7.8.-
   Anteisopentadecanoyllipoteichoic acid (n=24), linked, unsubstituted + 24 UDP-N-acetyl-alpha-D-glucosamine(2-) <=> Anteisopentadecanoyllipoteichoic acid (n=24), linked, N-acetyl-D-glucosamine + 24 proton + 24 UDP  (cytosol)
   Genes: g.689.peg.215 [g83]

44. isotetradecanoyl-lipoteichoic acid synthesis (n=24), linked, N-acetylglucosamine substituted (TECA5SI14), EC 2.7.8.-
   Isotetradecanoyllipoteichoic acid (n=24), linked, unsubstituted + 24 UDP-N-acetyl-alpha-D-glucosamine(2-) <=> 24 proton + Isotetradecanoyllipoteichoic acid (n=24), linked, N-acetyl-D-glucosamine + 24 UDP  (cytosol)
   Genes: g.689.peg.215 [g83]

45. isopentadecanoyl-lipoteichoic acid synthesis (n=24), linked, N-acetylglucosamine substituted (TECA5SI15), EC 2.7.8.-
   Isopentadecanoyllipoteichoic acid (n=24), linked, unsubstituted + 24 UDP-N-acetyl-alpha-D-glucosamine(2-) <=> 24 proton + Isopentadecanoyllipoteichoic acid (n=24), linked, N-acetyl-D-glucosamine + 24 UDP  (cytosol)
   Genes: g.689.peg.215 [g83]

46. isohexadecanoyl-lipoteichoic acid synthesis (n=24), linked, N-acetylglucosamine substituted (TECA5SI16), EC 2.7.8.-
   Isohexadecanoyllipoteichoic acid (n=24), linked, unsubstituted + 24 UDP-N-acetyl-alpha-D-glucosamine(2-) <=> 24 proton + Isohexadecanoyllipoteichoic acid (n=24), linked, N-acetyl-D-glucosamine + 24 UDP  (cytosol)
   Genes: g.689.peg.215 [g83]